Oribacterium_sp._P6A1_[OrispP6A1_FD]-draft (thh32/MiMiC2): L-cysteine biosynthesis III (from L-homocysteine)
Organism: Oribacterium sp. P6A1
6 reactions and 4 genes.

1. L-cystathionine cysteine-lyase (deaminating; 2-oxobutanoate-forming), EC 4.4.1.1, 4.2.1.15
   H2O + Cystathionine => NH3 + 2-Oxobutyrate + L-Cysteine  (cytosol)
   Genes: scaffold00001_21183_19894 or scaffold00010_11908_10769 or scaffold00010_40759_39485

2. L-Cysteine hydrogen-sulfide-lyase (deaminating; pyruvate-forming), EC 4.4.1.1, 4.2.1.15
   H2O + L-Cysteine => H+ + NH3 + Pyruvate + H2S  (cytosol)
   Genes: scaffold00001_21183_19894 or scaffold00010_11908_10769 or scaffold00010_40759_39485 or scaffold00010_13127_11967

3. L-Cystine L-Cysteine-lyase (deaminating), EC 4.4.1.1, 4.2.1.15
   H2O + L-Cystine <=> NH3 + Pyruvate + Thiocysteine  (cytosol)
   Genes: scaffold00001_21183_19894 or scaffold00010_11908_10769 or scaffold00010_40759_39485 or scaffold00010_13127_11967

4. Selenomethionine methanethiol-lyase (deaminating), EC 4.4.1.1, 4.2.1.15
   H2O + Selenomethionine <=> NH3 + 2-Oxobutyrate + Methaneselenol  (cytosol)
   Genes: scaffold00001_21183_19894 or scaffold00010_11908_10769 or scaffold00010_40759_39485

5. Selenocystathionine Lysteine-lyase (deaminating), EC 4.4.1.1, 4.2.1.15
   H2O + Selenocystathionine <=> NH3 + 2-Oxobutyrate + Selenocysteine  (cytosol)
   Genes: scaffold00001_21183_19894 or scaffold00010_11908_10769 or scaffold00010_40759_39485

6. 2-Aminobut-2-enoate aminohydrolase (spontaneous), EC 4.4.1.1, 4.2.1.15
   H2O + 2-Aminobut-2-enoate => NH3 + 2-Oxobutyrate  (cytosol)
   Genes: scaffold00001_21183_19894 or scaffold00010_11908_10769 or scaffold00010_40759_39485